AGORA2 Staphylococcus aureus subsp aureus JH1: Exchange/demand reaction
Organism: Staphylococcus aureus subsp aureus JH1
183 reactions and 112 genes.

1. Demand for ATP, Cytosolic
   ATP + Water → ADP + proton + hydrogenphosphate  (cytosol)

2. DNA replication
   → DNA replication  (cytosol)
   Genes: SAURJH1_RS08645 and SAURJH1_RS00030 and SAURJH1_RS00025 and SAURJH1_RS02670 and unknown gene and SAURJH1_RS06970 and (SAURJH1_RS04625 or SAURJH1_RS02155 or SAURJH1_RS11590) and SAURJH1_RS06880 and SAURJH1_RS09275 and SAURJH1_RS02615 and SAURJH1_RS10650 and SAURJH1_RS10655 and unknown gene and SAURJH1_RS08770 and SAURJH1_RS08295 and SAURJH1_RS06765 and SAURJH1_RS08165 and SAURJH1_RS07530 and SAURJH1_RS00005 and SAURJH1_RS07535 and SAURJH1_RS00010 and SAURJH1_RS08300 and SAURJH1_RS09370

3. Protein biosynthesis
   → Protein biosynthesis  (cytosol)
   Genes: SAURJH1_RS08995 and SAURJH1_RS06365 and SAURJH1_RS03055 and SAURJH1_RS12345 and SAURJH1_RS06900 and SAURJH1_RS03080 and SAURJH1_RS02150 and SAURJH1_RS10630 and SAURJH1_RS06785 and SAURJH1_RS10635 and SAURJH1_RS12320 and SAURJH1_RS03085 and SAURJH1_RS12270 and SAURJH1_RS12385 and SAURJH1_RS12395 and SAURJH1_RS12360 and SAURJH1_RS12275 and SAURJH1_RS03045 and unknown gene and SAURJH1_RS12330 and SAURJH1_RS08070 and SAURJH1_RS03005 and SAURJH1_RS09245 and SAURJH1_RS09160 and SAURJH1_RS08710 and (SAURJH1_RS15225 or SAURJH1_RS08590 or SAURJH1_RS07430) and SAURJH1_RS09515 and SAURJH1_RS09250 and SAURJH1_RS02995 and (SAURJH1_RS02850 or SAURJH1_RS02855) and SAURJH1_RS12295 and SAURJH1_RS07005 and SAURJH1_RS06360 and SAURJH1_RS03395 and SAURJH1_RS09460 and SAURJH1_RS08935 and SAURJH1_RS09680 and SAURJH1_RS02705 and SAURJH1_RS08765 and SAURJH1_RS12305 and SAURJH1_RS05305 and SAURJH1_RS12370 and SAURJH1_RS11710 and SAURJH1_RS06915 and SAURJH1_RS12225 and SAURJH1_RS12375 and SAURJH1_RS06305 and SAURJH1_RS06670 and SAURJH1_RS07095 and SAURJH1_RS12315 and SAURJH1_RS00045 and SAURJH1_RS09070 and SAURJH1_RS12355 and SAURJH1_RS12310 and SAURJH1_RS09265 and (SAURJH1_RS12325 or SAURJH1_RS07435) and SAURJH1_RS02810 and SAURJH1_RS12380 and SAURJH1_RS12340 and SAURJH1_RS02160 and SAURJH1_RS14900 and SAURJH1_RS10625 and SAURJH1_RS12230 and SAURJH1_RS12265 and SAURJH1_RS03050 and SAURJH1_RS06825 and SAURJH1_RS12335 and SAURJH1_RS00075 and SAURJH1_RS09000 and SAURJH1_RS12350 and SAURJH1_RS09080 and unknown genes and SAURJH1_RS12300 and SAURJH1_RS12365 and SAURJH1_RS12255 and SAURJH1_RS12390

4. RNA transcription
   → RNA transcription  (cytosol)
   Genes: SAURJH1_RS06910 and SAURJH1_RS08085 and unknown gene and SAURJH1_RS06875 and SAURJH1_RS00100 and SAURJH1_RS08640 and SAURJH1_RS07060 and unknown gene and SAURJH1_RS12260 and SAURJH1_RS00105 and SAURJH1_RS03070 and SAURJH1_RS14895 and SAURJH1_RS03065

Boundary reactions, cytosol, leaves the system: 4-Hydroxy-benzyl alcohol; 5-deoxyribose; 5-Methylthio-D-ribose; S-Adenosyl-4-methylthio-2-oxobutanoate; Hydroquinone; Sodium; Biotin; 5-Deoxyadenosine; teichuronic acid (GlcA + GalNac, 45 repeating unit).

Boundary reactions, cytosol, both ways: 4,5-dihydroxy-2,3-pentanedione; Produced biomass; Peptidoglycan polymer (n-1 subunits); Sulfur.

Boundary reactions, extracellular space, both ways: 2-Oxobutanoate; 5-Aminosalicylic Acid (Mesalamine); 7-Aminoclonazepam; Acetate; N-Acetyl-5-Aminosalicylic Acid; Acetaldehyde; N-acetyl-D-glucosamine; N-Acetylisoniazid; N-acetylneuraminate; (R)-Acetoin; Adenine; Adenosine; Adenosylcobalamin; 2-Oxoglutarate; D-alanine; L-alanine; L-alanyl-L-aspartate; L-alanyl-L-glutamine; L-alanyl-L-glutamate; L-alanylglycine; L-alanyl-L-histidine; L-alanyl-L-leucine; L-alanyl-L-threonine; 7-Amino Nitrozepam; L-arabinose; Arbutin; L-arginine; Arsenobetaine; arsenite; arsenate; L-aspartate; Biotin; benzoate; Benzamide; calcium(2+); Cob(I)alamin; Cadmium; L-cysteinylglycine; Chloramphenicol; Choline; Choline sulfate; Citrate; Chloride; Carbon dioxide; Co2+; L-Carnitine; crotonobetaine; Cu2+; L-cysteine; Cytidine; Clonazepam; 2-deoxyadenosine; Deoxycytidine; Gemcitabine; 2,2-Difluorodeoxyuridine; Deoxyguanosine; Diacetyl; Deoxyinosine; 2-deoxy-D-ribose; Deoxyuridine; Ethanol; formaldehyde; Fe2+; Fe3+; Ferrichrome; Folate; Formate; D-Fructose; L-Fucose 1-phosphate; D-Glucose 6-phosphate; D-Galactose; galactitol; D-Glucosamine; gamma-butyrobetaine; D-glucose; D-gluconate; L-glutamine; L-glutamate; Glycine; Glycyl-L-asparagine; Glycyl-L-aspartate; glycine betaine; Glycerol; Glycerol 3-phosphate; Gly-Cys; Glycyl-L-glutamine; Glycyl-L-glutamate; Glycylleucine; Glycyl-L-methionine; Glycylphenylalanine; Glycylproline; Glycyl-L-tyrosine; proton; Water; Hydrogen sulfide; Hg2+; L-histidine; L-isoleucine; Inosine; Isoniazid; potassium; D-lactate; L-lactate; Lactose; L-leucine; L-lysine; L-malate; Maltose; Maltohexaose; maltotriose; D-Mannose; D-Mannose 6-phosphate; methanol; D-Methionine; L-methionine; L-methionyl-L-alanine; L-methionine-R-sulfoxide; L-Methionine Sulfoxide; magnesium; Mn2+; D-Mannitol; Menaquinone 7; Menaquinone 8; Sodium; Nicotinate; Nicotinamide; Nitrosochloramphenicol; Ammonium; nickel; Nitrite; Nitrate; Nitrazepam, Benzalin, Neozepam; O2; Ornithine; Lead; Protoheme; hydrogenphosphate; Pimelate; (R)-Pantothenate; Diphosphate; L-proline; Putrescine; R406; R788 (Fostamatinib); D-ribose; Riboflavin; Salicin; D-glucitol; D-serine; L-serine.

Boundary reactions, extracellular space, both ways: Siroheme; sulfate; Spermidine; Succinate; Sucrose; Thiamin; Thymidine; trimethylamine; Trimethylamine N-oxide; Trehalose; uracil; Urea; Uridine; L-valine; Xanthine; Zinc.

Genes: SAURJH1_RS08645, SAURJH1_RS00030, SAURJH1_RS00025, SAURJH1_RS02670, SAURJH1_RS06970, SAURJH1_RS04625, SAURJH1_RS02155, SAURJH1_RS11590, SAURJH1_RS06880, SAURJH1_RS09275, SAURJH1_RS02615, SAURJH1_RS10650, SAURJH1_RS10655, SAURJH1_RS08770, SAURJH1_RS08295, SAURJH1_RS06765, SAURJH1_RS08165, SAURJH1_RS07530, SAURJH1_RS00005, SAURJH1_RS07535, SAURJH1_RS00010, SAURJH1_RS08300, SAURJH1_RS09370, SAURJH1_RS08995, SAURJH1_RS06365, SAURJH1_RS03055, SAURJH1_RS12345, SAURJH1_RS06900, SAURJH1_RS03080, SAURJH1_RS02150, SAURJH1_RS10630, SAURJH1_RS06785, SAURJH1_RS10635, SAURJH1_RS12320, SAURJH1_RS03085, SAURJH1_RS12270, SAURJH1_RS12385, SAURJH1_RS12395, SAURJH1_RS12360, SAURJH1_RS12275, SAURJH1_RS03045, SAURJH1_RS12330, SAURJH1_RS08070, SAURJH1_RS03005, SAURJH1_RS09245, SAURJH1_RS09160, SAURJH1_RS08710, SAURJH1_RS15225, SAURJH1_RS08590, SAURJH1_RS07430, SAURJH1_RS09515, SAURJH1_RS09250, SAURJH1_RS02995, SAURJH1_RS02850, SAURJH1_RS02855, SAURJH1_RS12295, SAURJH1_RS07005, SAURJH1_RS06360, SAURJH1_RS03395, SAURJH1_RS09460, SAURJH1_RS08935, SAURJH1_RS09680, SAURJH1_RS02705, SAURJH1_RS08765, SAURJH1_RS12305, SAURJH1_RS05305, SAURJH1_RS12370, SAURJH1_RS11710, SAURJH1_RS06915, SAURJH1_RS12225, SAURJH1_RS12375, SAURJH1_RS06305, SAURJH1_RS06670, SAURJH1_RS07095, SAURJH1_RS12315, SAURJH1_RS00045, SAURJH1_RS09070, SAURJH1_RS12355, SAURJH1_RS12310, SAURJH1_RS09265, SAURJH1_RS12325, SAURJH1_RS07435, SAURJH1_RS02810, SAURJH1_RS12380, SAURJH1_RS12340, SAURJH1_RS02160, SAURJH1_RS14900, SAURJH1_RS10625, SAURJH1_RS12230, SAURJH1_RS12265, SAURJH1_RS03050, SAURJH1_RS06825, SAURJH1_RS12335, SAURJH1_RS00075, SAURJH1_RS09000, SAURJH1_RS12350, SAURJH1_RS09080, SAURJH1_RS12300, SAURJH1_RS12365, SAURJH1_RS12255, SAURJH1_RS12390, SAURJH1_RS06910, SAURJH1_RS08085, SAURJH1_RS06875, SAURJH1_RS00100, SAURJH1_RS08640, SAURJH1_RS07060, SAURJH1_RS12260, SAURJH1_RS00105, SAURJH1_RS03070, SAURJH1_RS14895, SAURJH1_RS03065